Glutamate metabolism in an organism or community that the file does not name
Subsystem of SRR9220656.asm1 (Gibbons-Lab/2021_microbiome_course_data), a genome-scale metabolic model of an organism or community that the file does not name. It holds 9 reactions and 20 genes.
The model file names no subsystems; reactions are grouped by the subsystem or pathway that their identifiers have in BiGG, VMH, KEGG or MetaCyc, so a group may be only a fragment of its pathway.

1. Glutaminase (GLUNpp), EC 1.4.1.13, 1.4.7.1, 3.5.1.2, 3.5.1.38, 4.3.3.6, 6.3.4.2, 6.3.5.2, 6.3.5.4, 6.3.5.5
   L-Glutamine + H2O → L-Glutamate + Ammonium  (periplasm)
   Genes: k141_125_18 or k141_142_155
   Rhea 15889, 15890; KEGG R00256; MetaNetX MNXR100030

2. UDP N acetylglucosamine diphosphorylase (UDPACGLP), EC 2.7.7.23
   N-Acetyl-D-glucosamine 1-phosphate + H+ + UTP ⇌ Diphosphate + UDP-N-acetyl-D-galactosamine  (cytosol)
   Genes: k141_98_65
   MetaNetX MNXR105047

3. Glutamine synthetase (GLNS), EC 6.3.1.2
   ATP + L-Glutamate + Ammonium → ADP + L-Glutamine + H+ + Phosphate  (cytosol)
   Genes: k141_202_4 or k141_28_47
   Rhea 16169, 16170; KEGG R00253; MetaNetX MNXR100024

4. Glutaminase (GLUN), EC 1.4.1.13, 1.4.7.1, 3.5.1.2, 3.5.1.38, 4.3.3.6, 6.3.4.2, 6.3.5.2, 6.3.5.4, 6.3.5.5
   L-Glutamine + H2O → L-Glutamate + Ammonium  (cytosol)
   Genes: k141_118_23 or k141_120_41 or k141_125_18 or k141_142_200 or k141_196_59 or k141_196_60 or k141_199_10 or k141_1_55
   Rhea 15889, 15890; KEGG R00256; MetaNetX MNXR100030

5. Glutamate Decarboxylase (GLUDC), EC 4.1.1.15
   L-Glutamate + H+ → 4-Aminobutanoate + CO2  (cytosol)
   Genes: k141_125_38 or k141_3_1
   Rhea 17785, 17786; KEGG R00261; MetaNetX MNXR95942

6. Glutamate dehydrogenase  NAD (GLUDxi), EC 1.4.1.2, 1.4.1.3, 1.4.1.4
   L-Glutamate + H2O + NAD+ ⇌ 2-Oxoglutarate + H+ + NADH + Ammonium  (cytosol)
   Genes: k141_142_150
   Rhea 15133, 15134; KEGG R00243; MetaNetX MNXR100085

7. Glutamate dehydrogenase (NADP) (GLUDy), EC 1.4.1.13, 1.4.1.3, 1.4.1.4
   L-Glutamate + H2O + NADP+ ⇌ 2-Oxoglutarate + H+ + NADPH + Ammonium  (cytosol)
   Genes: k141_142_150 or (k141_198_195 and k141_198_196)
   Rhea 11612, 11613; KEGG R00248; MetaNetX MNXR100086

8. Glutamate synthase  NADH2 (GLUSx), EC 1.4.1.14
   2-Oxoglutarate + L-Glutamine + H+ + NADH → 2 L-Glutamate + NAD+  (cytosol)
   Genes: k141_120_41 or k141_198_195 or (k141_198_195 and k141_198_196) or (k141_125_287 and k141_198_195 and k141_57_186)
   Rhea 13753, 13754; KEGG R00093; MetaNetX MNXR100289

9. Glutamate synthase (NADPH) (GLUSy), EC 1.4.1.13
   2-Oxoglutarate + L-Glutamine + H+ + NADPH → 2 L-Glutamate + NADP+  (cytosol)
   Genes: k141_120_41 or k141_198_195 or k141_198_196 or (k141_125_107 and k141_198_195) or (k141_198_195 and k141_198_196)
   Rhea 15501, 15502; KEGG R00114; MetaNetX MNXR100291

Genes: k141_202_4, k141_28_47, k141_125_38, k141_3_1, k141_142_150, k141_198_195, k141_198_196, k141_118_23, k141_120_41, k141_125_18, k141_142_200, k141_196_59, k141_196_60, k141_199_10, k141_1_55, k141_142_155, k141_125_287, k141_57_186, k141_125_107, k141_98_65